One subsystem of blankName (saracardoso/Metabolic_Models), a genome-scale metabolic model of Homo sapiens: 47 reactions and 53 genes.

1. MAR04111, EC 1.1.1.42
   H+ + oxalosuccinate => AKG + CO2  (cytosol)
   Genes: IDH1 or IDH2
   Evidence: PMID 16489927, 9866202

2. MAR04112, EC 1.1.1.42
   H+ + oxalosuccinate => AKG + CO2  (mitochondria)
   Genes: IDH1 or IDH2
   Evidence: PMID 16489927, 9866202

3. MAR04209, EC 1.2.4.2
   AKG + H+ + thiamin-PP => 3-carboxy-1-hydroxypropyl-ThPP + CO2  (mitochondria)
   Genes: OGDH or DHTKD1 or OGDHL
   Evidence: PMID 10676873, 3207422 Closed in the default model.

4. MAR06413, EC 1.2.4.2
   3-carboxy-1-hydroxypropyl-ThPP + lipoamide => S-succinyldihydrolipoamide + thiamin-PP  (mitochondria)
   Genes: OGDH or DHTKD1 or OGDHL
   Evidence: PMID 10676873 Closed in the default model.

5. MAR06414, EC 2.3.1.61
   CoA + S-succinyldihydrolipoamide <=> dihydrolipoamide + succinyl-CoA  (mitochondria)
   Genes: DLST
   Evidence: PMID 8076640, 9620315

6. MAR03787, EC 2.8.3.5
   acetoacetate + succinyl-CoA => acetoacetyl-CoA + succinate  (mitochondria)
   Genes: OXCT1 or OXCT2
   Evidence: PMID 8751852 Closed in the default model.

7. MAR04147, EC 6.2.1.4
   CoA + GTP + succinate <=> GDP + Pi + succinyl-CoA  (mitochondria)
   Genes: (SUCLG1 and SUCLG2) or (SUCLA2 and SUCLG1)
   Evidence: PMID 2943604, 3422742, 3956747, 9765291

8. MAR04152, EC 6.2.1.5
   ADP + Pi + succinyl-CoA <=> ATP + CoA + succinate  (mitochondria)
   Genes: (SUCLG1 and SUCLG2) or (SUCLA2 and SUCLG1)
   Evidence: PMID 2943604, 3956747, 9765291

9. MAR04652, EC 1.3.5.1
   fumarate + ubiquinol <=> succinate + ubiquinone  (mitochondria)
   Genes: SDHA and SDHB and SDHC and SDHD
   Evidence: PMID 2843227

10. MAR08743, EC 1.3.5.1
   FADH2 + fumarate <=> FAD + succinate  (mitochondria)
   Genes: SDHA and SDHB and SDHC and SDHD

11. MAR05297, EC 1.2.4.2
   AKG + CoA + NAD+ => CO2 + NADH + succinyl-CoA  (mitochondria)
   Genes: DLD and OGDH and DLST
   Evidence: PMID 18004749, 18206986, 3207422

12. MAR06411, EC 1.2.4.2
   AKG + H+ + lipoamide => CO2 + S-succinyldihydrolipoamide  (mitochondria)
   Genes: OGDH or DHTKD1 or OGDHL
   Evidence: PMID 10676873

13. MAR04113, EC 1.1.1.42
   H+ + oxalosuccinate => AKG + CO2  (peroxisome)
   Genes: IDH1 or IDH2
   Evidence: PMID 16489927, 9866202

14. MAR04149, EC 2.3.3.8
   ATP + citrate + CoA => acetyl-CoA + ADP + OAA + Pi  (cytosol)
   Genes: ACLY
   Evidence: PMID 1371749, 7417478

15. MAR04139, EC 1.1.1.37
   H+ + NADH + OAA => malate + NAD+  (cytosol)
   Genes: MDH1 or MDH1B
   Evidence: PMID 6625603, 7305925 Closed in the default model.

16. MAR04408, EC 4.2.1.2
   fumarate + H2O <=> malate  (cytosol)
   Genes: FH
   Evidence: PMID 7287666

17. MAR04410, EC 4.2.1.2
   fumarate + H2O <=> malate  (mitochondria)
   Genes: FH
   Evidence: PMID 7287666

18. MAR04141, EC 1.1.1.37
   H+ + NADH + OAA <=> malate + NAD+  (mitochondria)
   Genes: MDH2
   Evidence: PMID 6625603, 7305925

19. MAR04454, EC 4.2.1.3
   citrate => isocitrate  (cytosol)
   Genes: ACO1 or IREB2
   Evidence: PMID 15263083, 16511074 Closed in the default model.

20. MAR00710, EC 1.1.1.42
   isocitrate + NADP+ => AKG + CO2 + NADPH  (cytosol)
   Genes: IDH1 or IDH2
   Evidence: PMID 10521434, 15173171

21. MAR04585, EC 1.1.1.42
   H+ + NADPH + oxalosuccinate <=> isocitrate + NADP+  (cytosol)
   Genes: IDH1 or IDH2
   Evidence: PMID 10521434, 16489927, 9866202

22. MAR04458, EC 4.2.1.3
   cis-aconitate + H2O => citrate  (mitochondria)
   Genes: ACO2 or ACO1
   Evidence: PMID 15263083, 16511074 Closed in the default model.

23. MAR04145, EC 2.3.3.1, 2.3.3.3
   citrate + CoA + H+ <=> acetyl-CoA + H2O + OAA  (mitochondria)
   Genes: CS
   Evidence: PMID 12549038

24. MAR04456, EC 4.2.1.3
   citrate => isocitrate  (mitochondria)
   Genes: ACO2 or ACO1
   Evidence: PMID 15263083, 16511074 Closed in the default model.

25. MAR03957, EC 1.1.1.41
   isocitrate + NAD+ => AKG + CO2 + NADH  (mitochondria)
   Genes: IDH3G or IDH3B or IDH3A Closed in the default model.

26. MAR03958, EC 1.1.1.42
   isocitrate + NADP+ => AKG + CO2 + NADPH  (mitochondria)
   Genes: IDH1 or IDH2

27. MAR04586, EC 1.1.1.42
   H+ + NADPH + oxalosuccinate <=> isocitrate + NADP+  (mitochondria)
   Genes: IDH1 or IDH2
   Evidence: PMID 10521434, 16489927, 9866202

28. MAR04588, EC 1.1.1.42
   H+ + NADH + oxalosuccinate <=> isocitrate + NAD+  (mitochondria)
   Genes: IDH1 or IDH2
   Evidence: PMID 10521434, 16489927, 18484410, 9866202

29. MAR05294, EC 4.1.-.-
   citrate => acetate + OAA  (mitochondria)
   Genes: CLYBL
   Evidence: PMID 11741334 Closed in the default model.

30. MAR04465, EC 1.1.1.79, 1.1.1.81
   H+ + hydroxypyruvate + NADPH => glycerate + NADP+  (cytosol)
   Genes: GRHPR
   Evidence: PMID 2689175, 4835376, 8120891, 9463747

31. MAR08781
   ATP + glycerate => 2-phospho-D-glycerate + ADP + H+  (cytosol) Closed in the default model.

32. MAR04587, EC 1.1.1.42
   H+ + NADPH + oxalosuccinate <=> isocitrate + NADP+  (peroxisome)
   Genes: IDH1 or IDH2
   Evidence: PMID 10521434, 16489927, 9866202

33. MAR04589, EC 4.2.1.3
   cis-aconitate + H2O => isocitrate  (mitochondria)
   Genes: ACO2 or ACO1
   Evidence: PMID 15263083, 16511074 Closed in the default model.

34. MAR07706, EC 1.1.3.15
   glycolate + O2 => glyoxalate + H2O2  (peroxisome)
   Genes: HAO1 or HAO2 Closed in the default model.

35. MAR07704, EC 1.1.3.15
   glyoxalate + H2O + O2 => H+ + H2O2 + oxalate  (peroxisome)
   Genes: HAO1 or HAO2 Closed in the default model.

36. MAR08772, EC 2.7.1.3
   ATP + D-xylulose => ADP + D-xylulose-1-phosphate + H+  (cytosol)
   Genes: KHK Closed in the default model.

37. MAR08773, EC 4.1.2.13
   D-xylulose-1-phosphate => DHAP + glycolaldehyde  (cytosol)
   Genes: ALDOC or ALDOB or ALDOA or LOC112694756 Closed in the default model.

38. MAR08775, EC 1.2.1.4, 1.2.1.5
   glycolaldehyde + H2O + NAD+ => glycolate + 2 H+ + NADH  (cytosol)
   Genes: ALDH3B1 or ALDH3A2 or ALDH3A1 or ALDH3B2 or ALDH9A1 or ALDH7A1 or ALDH1A3 Closed in the default model.

39. MAR08774
   H+ + hydroxypyruvate => CO2 + glycolaldehyde  (cytosol) Closed in the default model.

40. MAR08777
   H+ + hydroxypyruvate => CO2 + glycolaldehyde  (mitochondria) Closed in the default model.

41. MAR08778, EC 1.2.1.3
   glycolaldehyde + H2O + NAD+ => glycolate + 2 H+ + NADH  (mitochondria)
   Genes: ALDH3A2 or ALDH2 or ALDH1B1 or ALDH9A1 or ALDH7A1 Closed in the default model.

42. MAR08779
   glyoxalate + H+ + NADPH => glycolate + NADP+  (mitochondria)
   Genes: GRHPR

43. MAR08780, EC 1.1.1.27
   glyoxalate + H2O + NAD+ => 2 H+ + NADH + oxalate  (cytosol)
   Genes: LDHB or UEVLD or LDHC or LDHAL6A or LDHD or LDHAL6B

44. MAR08782, EC 1.1.1.79, 1.1.1.81
   H+ + hydroxypyruvate + NADH => glycerate + NAD+  (cytosol)
   Genes: GRHPR

45. Hydroxypyruvate Reductase (NADH), EC 1.1.1.27
   3 H+ + 2 hydroxypyruvate + NADH => NAD+ + 2 (S)-Glycerate  (cytosol)
   Genes: (LDHB and LDHA) or LDHB or LDHA or LDHC or LDHAL6A or LDHD or LDHAL6B
   Evidence: PMID 14635115, 5635456

46. Malate Dehydrogenase, Peroxisomal
   NAD+ + malate <=> H+ + NADH + OAA  (peroxisome)
   Evidence: PMID 17173541

47. Citrate Lyase, EC 4.1.3.6
   citrate => acetate + OAA  (cytosol)
   Genes: CLYBL
   Evidence: PMID 11741334 Closed in the default model.

Genes: IDH1, IDH2, OXCT1, OXCT2, IDH3G, IDH3B, IDH3A, MDH1, MDH1B, MDH2, CS, SUCLG1, SUCLG2, SUCLA2, ACLY, OGDH, DHTKD1, OGDHL, FH, ACO1, IREB2, ACO2, GRHPR, SDHA, SDHB, SDHC, SDHD, CLYBL, DLD, DLST, HAO1, HAO2, KHK, ALDOC, ALDOB, ALDOA, LOC112694756, ALDH3B1, ALDH3A2, ALDH3A1, ALDH3B2, ALDH9A1, ALDH7A1, ALDH1A3, ALDH2, ALDH1B1, LDHB, UEVLD, LDHC, LDHAL6A, LDHD, LDHAL6B, LDHA

Subsystem: Tricarboxylic acid cycle and glyoxylate/dicarboxylate metabolism